One subsystem of blankName (saracardoso/Metabolic_Models), a genome-scale metabolic model of Homo sapiens: 4 reactions and 2 genes.

1. Protoporphyrinogen Oxidase, Mitochondrial, EC 1.3.3.4
   3 O2 + 2 protoporphyrinogen IX → 6 H2O + 2 protoporphyrin  (mitochondria)
   Genes: PPOX
   Evidence: PMID 8771201
   MetaNetX MNXR103128

2. Ferrochelatase, Mitochondrial, EC 4.99.1.1
   Fe2+ + protoporphyrin → 2 H+ + heme  (mitochondria)
   Genes: FECH
   Evidence: PMID 7983009
   Rhea 22586, 22584; MetaNetX MNXR99471

3. Protoporphyrinogen Oxidase (Aerobic)
   1.5 O2 + protoporphyrinogen IX → 3 H2O + protoporphyrin  (cytosol)
   Evidence: PMID 21749716
   MetaNetX MNXR103128 Closed in the default model.

4. Ferrochelatase, Cytosol
   Fe2+ + protoporphyrin → 2 H+ + heme  (cytosol)
   Evidence: PMID 21749716
   MetaNetX MNXR99471

Subsystem: Heme synthesis